A KEGG organism pathway
Organism: Mycoplasmoides gallisepticum NY01_2001.047-5-1P (Prokaryotes > Bacteria > Mycoplasmatota > Mycoplasmoides)
Genes are placed on KEGG's reference pathway by orthology. The organism may not use every step.

[Reactions]
- Indole-3-acetaldehyde => Indole-3-acetate. Indole-3-acetaldehyde + NAD+ + H2O <=> Indole-3-acetate + NADH + H+ (R02678, EC 1.2.1.3). Catalysed by aldehyde dehydrogenase (NAD+): HFMG01NYA_5345, HFMG01NYA_5506.
- 2-Oxoadipate => Glutaryl-CoA. 2-Oxoadipate + CoA + NAD+ <=> Glutaryl-CoA + CO2 + NADH + H+ (R01933, EC 1.2.1.-). Catalysed by dihydrolipoyl dehydrogenase: lpd (HFMG01NYA_3667).
- 5-Hydroxyindoleacetaldehyde => 5-Hydroxyindoleacetate. 5-Hydroxyindoleacetaldehyde + NAD+ + H2O <=> 5-Hydroxyindoleacetate + H+ + NADH (R04903, EC 1.2.1.3). Catalysed by aldehyde dehydrogenase (NAD+): HFMG01NYA_5345, HFMG01NYA_5506.

Name of this pathway: Tryptophan metabolism - Mycoplasmoides gallisepticum NY01_2001.047-5-1P
KEGG pathway mgt00380
Class: Metabolism > Amino acid metabolism
